Nitrogen metabolism in Megasphaera elsdenii DSM 20460
Subsystem of Path2Models BMID000000140722, a genome-scale metabolic model of Megasphaera elsdenii DSM 20460. It holds 16 reactions and 12 genes.
The model assigns no subsystems; reactions are grouped by the KEGG pathway of their KEGG reaction, so a group may be only a fragment of its pathway. Arrows are two-way because the pipeline did not curate directions.

1. L-Glutamate:ammonia ligase (ADP-forming), EC 6.3.1.2
   H(+) + L-glutamine zwitterion + ADP + phosphate <=> NH4(+) + ATP + L-glutamate  (intracellular)
   Genes: MELS_1915

2. L-Glutamate:NADP+ oxidoreductase (transaminating), EC 1.4.1.13
   H(+) + 2-oxoglutarate + L-glutamine zwitterion + NADPH <=> NADP(+) + 2 L-glutamate  (intracellular)
   Genes: MELS_0704 or MELS_0760 or MELS_1033 or MELS_1824

3. L-glutamate:NAD+ oxidoreductase (transaminating), EC 1.4.1.14
   H(+) + NADH(2-) + 2-oxoglutarate + L-glutamine zwitterion <=> NAD(+) + 2 L-glutamate  (intracellular)
   Genes: MELS_0704 or MELS_0760 or MELS_1033 or MELS_1824

4. L-Glutamate:NADP+ oxidoreductase (deaminating), EC 1.4.1.13, 1.4.1.2, 1.4.1.3, 1.4.1.4
   H2O + NADP(+) + L-glutamate <=> H(+) + NH4(+) + 2-oxoglutarate + NADPH  (intracellular)
   Genes: MELS_0760 or MELS_1824 or MELS_0704 or MELS_1033

5. L-glutamate:ferredoxin oxidoreductase (transaminating), EC 1.4.7.1
   2 H(+) + 2 reduced ferredoxin + 2-oxoglutarate + L-glutamine zwitterion <=> 2 oxidized ferredoxin + 2 L-glutamate  (intracellular)
   Genes: MELS_0304

6. Ammonia:ferredoxin oxidoreductase, EC 1.7.7.1
   7 H(+) + nitrite + 6 reduced ferredoxin <=> NH4(+) + 6 oxidized ferredoxin + 2 H2O  (intracellular)
   Genes: MELS_2103

7. reduced ferredoxin:dinitrogen oxidoreductase (ATP-hydrolysing), EC 1.18.6.1
   8 H(+) + 8 reduced ferredoxin + 16 H2O + 16 ATP + dinitrogen <=> 2 NH4(+) + 8 oxidized ferredoxin + 16 ADP + 16 phosphate + H2  (intracellular)
   Genes: MELS_0445 or MELS_0454

8. L-glutamate:NAD+ oxidoreductase (deaminating), EC 1.4.1.2, 1.4.1.3, 1.4.1.4
   H2O + NAD(+) + L-glutamate <=> H(+) + NADH(2-) + NH4(+) + 2-oxoglutarate  (intracellular)
   Genes: MELS_0760 or MELS_1824 or MELS_0704 or MELS_1033

9. NIRBD-RXN.c, EC 1.6.6.-, 1.7.1.4
   5 H(+) + 3 NADH(2-) + nitrite <=> NH4(+) + 2 H2O + 3 NAD(+)  (intracellular)
   Genes: MELS_2103

10. Nitrile aminohydrolase, EC 3.5.5.1, 3.5.5.2, 3.5.5.5, 3.5.5.7
   2 H2O + a nitrile <=> NH4(+) + fatty acid anion  (intracellular)
   Genes: MELS_1676

11. Reduced flavodoxin:dinitrogen oxidoreductase (ATP-hydrolysing), EC 1.19.6.1
   H2O + ATP + 6 a reduced flavodoxin + dinitrogen <=> 2 NH4(+) + 6 an oxidized flavodoxin + ADP + phosphate  (intracellular)
   Genes: MELS_0445 or MELS_0454

12. Carbon-dioxide:ammonia ligase (ADP-forming,carbamate-phosphorylating), EC 6.3.4.16
   3 H(+) + carbamoyl phosphate(2-) + 2 ADP + phosphate <=> CO(2) + NH4(+) + H2O + 2 ATP  (intracellular)
   Genes: MELS_0599

13. carbonate hydro-lyase (carbon-dioxide-forming), EC 1.6.5.4, 4.2.1.1
   H(+) + bicarbonate <=> CO(2) + H2O  (intracellular)
   Genes: MELS_0705

14. Nitrite reductase (NAD(P)H), EC 1.7.1.4
   5 H(+) + nitrite + 3 NADPH <=> NH4(+) + 2 H2O + 3 NADP(+)  (intracellular)
   Genes: MELS_2103

15. ammonia:ferricytochrome-c oxidoreductase, EC 1.7.2.2
   6 H(+) + nitrite + 6 ferrocytochrome c <=> NH4(+) + 2 H2O + 6 ferricytochrome c  (intracellular)
   Genes: MELS_2103

16. ATP:carbamate phosphotransferase, EC 2.7.2.2, 6.3.4.16
   ATP + carbamate <=> carbamoyl phosphate(2-) + ADP  (intracellular)
   Genes: MELS_0599